Valine, leucine, and isoleucine metabolism in an organism or community that the file does not name
Subsystem of strep_therm (SystemsBioinformatics/dynamic-community-fba), a genome-scale metabolic model of an organism or community that the file does not name. It holds 15 reactions and 12 genes.
The model file names no subsystems; reactions are grouped by the subsystem or pathway that their identifiers have in BiGG, VMH, KEGG or MetaCyc, so a group may be only a fragment of its pathway.

reaction | equation | compartment | EC | gene rule | PMID
3-isopropylmalate dehydratase | 3 Carboxy 2 hydroxy 4 methylpentanoate ⇌ 2 Isopropylmaleate + H2O | cytoplasm | 4.2.1.33 | CH8_1260 and CH8_1261 | -
2-isopropylmalate hydratase | 2 Isopropylmaleate + H2O ⇌ 3 Carboxy 3 hydroxy 4 methylpentanoate | cytoplasm | 4.2.1.33 | CH8_1260 and CH8_1261 | -
dihydroxy-acid dehydratase (2,3-dihydroxy-3-methylbutanoate) | R 2 3 Dihydroxy 3 methylbutanoate → 3 Methyl 2 oxobutanoate + H2O | cytoplasm | 4.2.1.9 | CH8_1987 or CH8_1693 | -
valine transaminase | 2 Oxoglutarate + L Valine ⇌ 3 Methyl 2 oxobutanoate + L Glutamate | cytoplasm | 2.6.1.42, 2.6.1.6 | CH8_0654 | -
2-isopropylmalate synthase | 3 Methyl 2 oxobutanoate + Acetyl CoA + H2O → 3 Carboxy 3 hydroxy 4 methylpentanoate + CoA + H | cytoplasm | 2.3.3.13 | CH8_1264 | -
isoleucine transaminase | 2 Oxoglutarate + L Isoleucine ⇌ S 3 Methyl 2 oxopentanoate + L Glutamate | cytoplasm | 2.6.1.42 | CH8_0654 | -
leucine transaminase | 2 Oxoglutarate + L Leucine ⇌ 4 Methyl 2 oxopentanoate + L Glutamate | cytoplasm | 2.6.1.42, 2.6.1.6, 2.6.1.67 | CH8_0654 | -
acetolactate synthase | H + 2 Pyruvate → S 2 Acetolactate + CO2 | cytoplasm | 2.2.1.6 | CH8_0998 or (CH8_1985 and CH8_1986) | -
ketol-acid reductoisomerase (2,3-dihydroxy-3-methylbutanoate) | R 2 3 Dihydroxy 3 methylbutanoate + NADP+ ⇌ S 2 Acetolactate + H + Nicotinamide adenine dinucleotide phosphate reduced | cytoplasm | 1.1.1.383, 1.1.1.86 | CH8_1984 | -
3-isopropylmalate dehydrogenase | 3 Carboxy 2 hydroxy 4 methylpentanoate + NAD+ → 3 Carboxy 4 methyl 2 oxopentanoate + H + Nicotinamide adenine dinucleotide reduced | cytoplasm | 1.1.1.85 | CH8_1263 | -
2-Oxo-4-methyl-3-carboxypentanoate decarboxylation | 3 Carboxy 4 methyl 2 oxopentanoate + H → 4 Methyl 2 oxopentanoate + CO2 | cytoplasm | 1.1.1.85 | CH8_1263 | -
L-threonine deaminase | L Threonine → 2 Oxobutanoate + Ammoniu | cytoplasm | 4.3.1.19 | CH8_0201 | -
2-aceto-2-hydroxybutanoate synthase | 2 Oxobutanoate + H + Pyruvate → S 2 Aceto 2 hydroxybutanoate + CO2 | cytoplasm | 2.2.1.6 | CH8_1985 and CH8_1986 | -
ketol-acid reductoisomerase (2-Acetolactate) | S 2 Aceto 2 hydroxybutanoate + H + Nicotinamide adenine dinucleotide phosphate reduced ⇌ R 2 3 Dihydroxy 3 methylpentanoate + NADP+ | cytoplasm | 1.1.1.86 | CH8_1984 | -
Dihydroxy-acid dehydratase (2,3-dihydroxy-3-methylpentanoate) | R 2 3 Dihydroxy 3 methylpentanoate → S 3 Methyl 2 oxopentanoate + H2O | cytoplasm | 4.2.1.9 | CH8_1987 or CH8_1693 | -

Genes: CH8_1260, CH8_1261, CH8_1987, CH8_1693, CH8_0654, CH8_1985, CH8_1986, CH8_0998, CH8_1263, CH8_1264, CH8_1984, CH8_0201